One subsystem of 1177574.116 (emmamglass/ProbioticsAndWomensHealth), a genome-scale metabolic model of Prevotella jejuni: 3 reactions and 4 genes.
The model file names no subsystems; reactions are grouped by the subsystem or pathway that their identifiers have in BiGG, VMH, KEGG or MetaCyc, so a group may be only a fragment of its pathway.
The model names genes by KEGG entries, such as sdj:NCTC13534_00262. These are probably homologs, not this organism's own genes.

reaction | equation | compartment | EC | gene rule | PMID
rxn03704 | 3-Vinylcatechol + O2 -> 2-Hydroxy-6-oxoocta-2,4,7-trienoate + H+ | cytosol | 1.13.11.2 | sdj:NCTC13534_00262 | -
Acrylamidase | Acrylamide + H2O -> Acrylate + NH3 | cytosol | 3.5.1.4 | vei:Veis_0353 or lagg:B0E33_10030 | -
rxn03799 | Acetyl-CoA + Acrylate <-> Acetate + Acrylyl-CoA | cytosol | 2.8.3.12 | acou:A5CBH24_21700 | -

Subsystem: Styrene degradation